60920.0 (lanl/friendlyNets): glycine biosynthesis II
Organism: Sanguibacter keddieii
3 reactions.
The model file names no subsystems; reactions are grouped by the subsystem or pathway that their identifiers have in BiGG, VMH, KEGG or MetaCyc, so a group may be only a fragment of its pathway.

- DIHYDROLIPOYL-GCVH + NAD => PROTEIN-LIPOYLLYSINE + NADH + H+ in the cytosol. RXN-8629 (EC 1.8.1.4), no gene assigned.
- Glycine + H+ + PROTEIN-LIPOYLLYSINE => CO2 + AMINOMETHYLDIHYDROLIPOYL-GCVH in the cytosol. glycine:H-protein-lipoyllysine oxidoreductase (decarboxylating, acceptor-amino-methylating) (EC 1.4.4.2), no gene assigned.
- AMINOMETHYLDIHYDROLIPOYL-GCVH + Tetrahydrofolate => NH3 + 5-10-Methylenetetrahydrofolate + DIHYDROLIPOYL-GCVH in the cytosol. [protein]-8-S-aminomethyldihydrolipoyllysine:tetrahydrofolate aminomethyltransferase (ammonia-forming) (EC 2.1.2.10), no gene assigned.